# Tyrosine metabolism - Hydrogenobaculum sp. HO
KEGG pathway hho00350
Organism: Hydrogenobaculum sp. HO (Prokaryotes > Bacteria > Aquificota > Hydrogenobaculum)
Genes are placed on KEGG's reference pathway by orthology. The organism may not use every step.
Class: Metabolism > Amino acid metabolism

[Reactions]
L-Tyrosine <=> 3-(4-Hydroxyphenyl)pyruvate. L-Tyrosine + 2-Oxoglutarate <=> 3-(4-Hydroxyphenyl)pyruvate + L-Glutamate (R00734, EC 2.6.1.1, 2.6.1.9). Catalysed by aspartate aminotransferase: HydHO_0419; histidinol-phosphate aminotransferase: HydHO_1089.
